De Novo Triacylglycerol Biosynthesis TG(16:0/20:2(11Z,14Z)/22:6(4Z,7Z,10Z,13Z,16Z,19Z)) (SMP0065364, PW066374)

Organism: Mus musculus
Category: Metabolic
Propagated by homology from PW033681

Summary:
A triglyceride (TG, triacylglycerol, TAG, or triacylglyceride) is an ester derived from glycerol and three fatty acids. Triglycerides are the main constituents of body fat in humans and other animals, as well as vegetable fat. They are also present in the blood to enable the bidirectional transference of adipose fat and blood glucose from the liver, and are a major component of human skin oils (Wikipedia). De novo biosynthesis of triglycerides is also known as the phosphatidic acid pathway, and it is mainly associated with the liver and adipose tissue. All membrane-localized enzymes are coloured dark green in the image. First, dihydroxyacetone phosphate (or glycerone phosphate) from glycolysis is used by the cytosolic enzyme glycerol-3-phosphate dehydrogenase [NAD(+)] to synthesize sn-glycerol 3-phosphate. Second, the mitochondrial outer membrane enzyme glycerol-3-phosphate acyltransferase esterifies an acyl-group to the sn-1 position of sn-glycerol 3-phosphate to form 1-acyl-sn-glycerol 3-phosphate (lysophosphatidic acid or LPA). The next three steps are localized to the endoplasmic reticulum membrane. The enzyme 1-acyl-sn-glycerol-3-phosphate acyltransferase converts LPA into phosphatidic acid (1,2-diacyl-sn-glycerol 3-phosphate) by esterifying an acyl-group to the sn-2 position of the glycerol backbone. Next, magnesium-dependent phosphatidate phosphatase catalyzes the conversion of phosphatidic acid into diacylglycerol. Last, the enzyme diacylglycerol O-acyltransferase synthesizes triacylglycerol from diacylglycerol and a fatty acyl-CoA.

Proteins:
Diacylglycerol O-acyltransferase 1 (Dgat1, Q9Z2A7); Glycerol-3-phosphate acyltransferase 1, mitochondrial (Gpam, Q61586); Phosphatidate phosphatase LPIN1 (Lpin1, Q91ZP3); 1-acyl-sn-glycerol-3-phosphate acyltransferase beta (Agpat2, Q8K3K7); Glycerol-3-phosphate dehydrogenase [NAD(+)], cytoplasmic (Gpd1, P13707)

Metabolites:
Coenzyme A; DG(16:0/20:2(11Z,14Z)/0:0); Dihydroxyacetone phosphate; Docosahexaenoyl-CoA; Eicosadienoyl-CoA; Glycerol 3-phosphate; Hydrogen Ion; LPA(16:0/0:0); NAD; NADH; PA(16:0/20:2(11Z,14Z)); Palmityl-CoA; Phosphate; TG(16:0/20:2(11Z,14Z)/22:6(4Z,7Z,10Z,13Z,16Z,19Z)); Water

Reactions:
1. NADH + Dihydroxyacetone phosphate + Hydrogen Ion => NAD + Glycerol 3-phosphate; catalyst: Glycerol-3-phosphate dehydrogenase [NAD(+)], cytoplasmic (Gpd1)
2. Palmityl-CoA + Glycerol 3-phosphate => Coenzyme A + LPA(16:0/0:0); catalyst: Glycerol-3-phosphate acyltransferase 1, mitochondrial (Gpam)
3. Transport: LPA(16:0/0:0) [Mitochondrial Outer Membrane] => LPA(16:0/0:0) [Endoplasmic Reticulum Membrane]
4. LPA(16:0/0:0) + Eicosadienoyl-CoA => Coenzyme A + PA(16:0/20:2(11Z,14Z)); catalyst: 1-acyl-sn-glycerol-3-phosphate acyltransferase beta (Agpat2)
5. Water + PA(16:0/20:2(11Z,14Z)) => DG(16:0/20:2(11Z,14Z)/0:0) + Phosphate; catalyst: Phosphatidate phosphatase LPIN1 (Lpin1)
6. Docosahexaenoyl-CoA + DG(16:0/20:2(11Z,14Z)/0:0) => TG(16:0/20:2(11Z,14Z)/22:6(4Z,7Z,10Z,13Z,16Z,19Z)) + Coenzyme A; catalyst: Diacylglycerol O-acyltransferase 1 (Dgat1)

Linked pathways:
Glycolysis via Dihydroxyacetone phosphate

References:
PMID 8944226